Pathway: Arginine biosynthesis - Saccharolobus solfataricus SARC-B
KEGG pathway ssol00220
Organism: Saccharolobus solfataricus SARC-B (Prokaryotes > Archaea > Thermoproteota > Saccharolobus)
Projected from a reference pathway through KEGG orthologs, so not all of it need apply to this organism.
Class: Metabolism > Amino acid metabolism

Ornithine biosynthesis, mediated by LysW, glutamate => ornithine (module M00763, complete in this genome)
(1) L-Glutamate => LysW-L-glutamate. L-Glutamate + alpha-Aminoadipate carrier protein LysW + ATP <=> LysW-L-glutamate + ADP + Orthophosphate (R10929, EC 6.3.2.60). Catalysed by glutamate---[amino group carrier protein] ligase: lysX (SULB_1733).
(2) LysW-L-glutamate => LysW-L-glutamyl 5-phosphate. LysW-L-glutamate + ATP <=> LysW-L-glutamyl 5-phosphate + ADP (R10930, EC 2.7.2.19). Catalysed by [amino group carrier protein]-L-2-aminoadipate/L-glutamate 6-kinase: SULB_1171.
(3) LysW-L-glutamyl 5-phosphate => LysW-L-glutamate 5-semialdehyde. LysW-L-glutamyl 5-phosphate + NADPH + H+ <=> LysW-L-glutamate 5-semialdehyde + NADP+ + Orthophosphate (R10931, EC 1.2.1.106). Catalysed by [amino group carrier protein]-6-phospho-L-2-aminoadipate/5-phospho-L-glutamate reductase: SULB_1170.
(4) LysW-L-glutamate 5-semialdehyde => LysW-L-ornithine. LysW-L-glutamate 5-semialdehyde + L-Glutamate <=> LysW-L-ornithine + 2-Oxoglutarate (R10932, EC 2.6.1.-). Catalysed by [amino-group carrier protein]-gamma-(L-lysyl/L-ornithyl)-L-glutamate aminotransferase: SULB_1175.
(5) LysW-L-ornithine => L-Ornithine. LysW-L-ornithine + H2O <=> L-Ornithine + alpha-Aminoadipate carrier protein LysW (R10933, EC 3.5.1.132). Catalysed by [amino group carrier protein]-lysine/ornithine hydrolase: SULB_1176.

Arginine biosynthesis, ornithine => arginine (module M00844, complete in this genome)
(1) Carbamoyl phosphate + L-Ornithine => L-Citrulline. Carbamoyl phosphate + L-Ornithine <=> Orthophosphate + L-Citrulline (R01398, EC 2.1.3.3). Catalysed by ornithine carbamoyltransferase: argF (SULB_1890).
(2) L-Citrulline + L-Aspartate => N-(L-Arginino)succinate. ATP + L-Citrulline + L-Aspartate <=> AMP + Diphosphate + N-(L-Arginino)succinate (R01954, EC 6.3.4.5). Catalysed by argininosuccinate synthase: SULB_1729.
(3) N-(L-Arginino)succinate => L-Arginine + Fumarate. N-(L-Arginino)succinate <=> Fumarate + L-Arginine (R01086, EC 4.3.2.1). Catalysed by argininosuccinate lyase: argH (SULB_1730).

Ornithine-ammonia cycle (module M00978, partly present)
(1) Ammonia => L-Glutamine. ATP + L-Glutamate + Ammonia <=> ADP + Orthophosphate + L-Glutamine (R00253, EC 6.3.1.2). Catalysed by glutamine synthetase: SULB_0238, glnA (SULB_1385).
(2) L-Glutamine => Carbamoyl phosphate. 2 ATP + L-Glutamine + HCO3- + H2O <=> 2 ADP + Orthophosphate + L-Glutamate + Carbamoyl phosphate (R00575, EC 6.3.5.5). Catalysed by carbamoyl-phosphate synthase large subunit: carB (SULB_1732); carbamoyl-phosphate synthase small subunit: SULB_1731.
(3) Carbamoyl phosphate => L-Citrulline. Reaction R01398 (argF), as in step 1 of module M00844.
(4) L-Citrulline => N-(L-Arginino)succinate. Reaction R01954 (SULB_1729), as in step 2 of module M00844.
(5) N-(L-Arginino)succinate => L-Arginine. Reaction R01086 (argH), as in step 3 of module M00844.
(6) L-Arginine => CO2 + Ammonia. Reaction R13308. No gene is listed for this step.

Further reactions
- L-Glutamate <=> Ammonia. L-Glutamate + NAD+ + H2O <=> 2-Oxoglutarate + Ammonia + NADH + H+ (R00243, EC 1.4.1.3). Catalysed by glutamate dehydrogenase (NAD(P)+): SULB_2329, SULB_2727, SULB_2759.
- L-Glutamate <=> Ammonia. L-Glutamate + NADP+ + H2O <=> 2-Oxoglutarate + Ammonia + NADPH + H+ (R00248, EC 1.4.1.3). Catalysed by glutamate dehydrogenase (NAD(P)+): SULB_2329, SULB_2727, SULB_2759.
- L-Arginine <=> L-Citrulline. L-Arginine + H2O <=> L-Citrulline + Ammonia (R00552, EC 3.5.3.6). Catalysed by arginine deiminase: SULB_2147.
- L-Glutamine => Ammonia. L-Glutamine + H2O <=> L-Glutamate + Ammonia (R00256, EC 3.5.1.2, 6.3.5.5). Catalysed by carbamoyl-phosphate synthase large subunit: carB; carbamoyl-phosphate synthase small subunit: SULB_1731; phosphoribosylformylglycinamidine synthase subunit PurQ / glutaminase: purQ (SULB_1721).
- 2-Oxoglutarate => L-Glutamate. L-Aspartate + 2-Oxoglutarate <=> Oxaloacetate + L-Glutamate (R00355, EC 2.6.1.1). Catalysed by aspartate aminotransferase: SULB_1909.

Other genes on the map
- SULB_1173: sulfonate ABC transporter [K05826]

Compounds on the reference map, across all species
CO2; Ammonia; L-Glutamate; 2-Oxoglutarate; L-Aspartate; L-Arginine; L-Glutamine; L-Ornithine; Urea; Fumarate; Carbamoyl phosphate; HCO3-; L-Citrulline; N-Acetylornithine; N-Acetyl-L-glutamate; Urea-1-carboxylate; N-Acetyl-L-glutamate 5-semialdehyde; N-(L-Arginino)succinate; N-Acetyl-L-glutamate 5-phosphate; N-Acetyl-L-citrulline; LysW-L-glutamate; LysW-L-glutamyl 5-phosphate; LysW-L-glutamate 5-semialdehyde; LysW-L-ornithine

Modules complete in this genome
- Ornithine biosynthesis, mediated by LysW, glutamate => ornithine (M00763)
- Arginine biosynthesis, ornithine => arginine (M00844)

Related pathways
- Citrate cycle (TCA cycle); Pyrimidine metabolism; Alanine, aspartate and glutamate metabolism; Arginine and proline metabolism; D-Amino acid metabolism; Nitrogen metabolism
